Transport [erm, lp] in Saccharomyces cerevisiae S288C
Subsystem of Model Exported from COBRA Toolbox (hongzhonglu/yeast_GEM_multi_omics_analysis), a genome-scale metabolic model of Saccharomyces cerevisiae S288C. It holds 78 reactions.

1. laurate transport, ER membrane-lipid particle (r_3681)
   laurate (s_2832) <=> laurate (s_2841)  (cytoplasm)

2. myristate transport, ER membrane-lipid particle (r_3682)
   myristate (s_2835) <=> myristate (s_2844)  (cytoplasm)

3. lignoceric acid transport, ER membrane-lipid particle (r_3683)
   lignoceric acid (s_2869) <=> lignoceric acid (s_2873)  (cytoplasm)

4. cerotic acid transport, ER membrane-lipid particle (r_3684)
   cerotic acid (s_2870) <=> cerotic acid (s_2875)  (cytoplasm)

5. TAG (1-16:0, 2-16:1, 3-16:0) transport, ER membrane-lipid particle (r_3685)
   triglyceride (1-16:0, 2-16:1, 3-16:0) (s_3011) <=> triglyceride (1-16:0, 2-16:1, 3-16:0) (s_3044)  (cytoplasm)

6. TAG (1-16:0, 2-16:1, 3-16:1) transport, ER membrane-lipid particle (r_3686)
   triglyceride (1-16:0, 2-16:1, 3-16:1) (s_3019) <=> triglyceride (1-16:0, 2-16:1, 3-16:1) (s_3059)  (cytoplasm)

7. TAG (1-16:0, 2-16:1, 3-18:0) transport, ER membrane-lipid particle (r_3687)
   triglyceride (1-16:0, 2-16:1, 3-18:0) (s_3027) <=> triglyceride (1-16:0, 2-16:1, 3-18:0) (s_3067)  (cytoplasm)

8. TAG (1-16:0, 2-16:1, 3-18:1) transport, ER membrane-lipid particle (r_3688)
   triglyceride (1-16:0, 2-16:1, 3-18:1) (s_3035) <=> triglyceride (1-16:0, 2-16:1, 3-18:1) (s_3075)  (cytoplasm)

9. TAG (1-16:1, 2-16:1, 3-16:0) transport, ER membrane-lipid particle (r_3689)
   triglyceride (1-16:1, 2-16:1, 3-16:0) (s_3013) <=> triglyceride (1-16:1, 2-16:1, 3-16:0) (s_3048)  (cytoplasm)

10. TAG (1-16:1, 2-16:1, 3-16:1) transport, ER membrane-lipid particle (r_3690)
   triglyceride (1-16:1, 2-16:1, 3-16:1) (s_3021) <=> triglyceride (1-16:1, 2-16:1, 3-16:1) (s_3061)  (cytoplasm)

11. TAG (1-16:1, 2-16:1, 3-18:0) transport, ER membrane-lipid particle (r_3691)
   triglyceride (1-16:1, 2-16:1, 3-18:0) (s_3029) <=> triglyceride (1-16:1, 2-16:1, 3-18:0) (s_3069)  (cytoplasm)

12. TAG (1-16:1, 2-16:1, 3-18:1) transport, ER membrane-lipid particle (r_3692)
   triglyceride (1-16:1, 2-16:1, 3-18:1) (s_3037) <=> triglyceride (1-16:1, 2-16:1, 3-18:1) (s_3077)  (cytoplasm)

13. TAG (1-18:0, 2-16:1, 3-16:0) transport, ER membrane-lipid particle (r_3693)
   triglyceride (1-18:0, 2-16:1, 3-16:0) (s_3015) <=> triglyceride (1-18:0, 2-16:1, 3-16:0) (s_3052)  (cytoplasm)

14. TAG (1-18:0, 2-16:1, 3-16:1) transport, ER membrane-lipid particle (r_3694)
   triglyceride (1-18:0, 2-16:1, 3-16:1) (s_3023) <=> triglyceride (1-18:0, 2-16:1, 3-16:1) (s_3063)  (cytoplasm)

15. TAG (1-18:0, 2-16:1, 3-18:0) transport, ER membrane-lipid particle (r_3695)
   triglyceride (1-18:0, 2-16:1, 3-18:0) (s_3031) <=> triglyceride (1-18:0, 2-16:1, 3-18:0) (s_3071)  (cytoplasm)

16. TAG (1-18:0, 2-16:1, 3-18:1) transport, ER membrane-lipid particle (r_3696)
   triglyceride (1-18:0, 2-16:1, 3-18:1) (s_3039) <=> triglyceride (1-18:0, 2-16:1, 3-18:1) (s_3079)  (cytoplasm)

17. TAG (1-18:1, 2-16:1, 3-16:0) transport, ER membrane-lipid particle (r_3697)
   triglyceride (1-18:1, 2-16:1, 3-16:0) (s_3017) <=> triglyceride (1-18:1, 2-16:1, 3-16:0) (s_3056)  (cytoplasm)

18. TAG (1-18:1, 2-16:1, 3-16:1) transport, ER membrane-lipid particle (r_3698)
   triglyceride (1-18:1, 2-16:1, 3-16:1) (s_3025) <=> triglyceride (1-18:1, 2-16:1, 3-16:1) (s_3065)  (cytoplasm)

19. TAG (1-18:1, 2-16:1, 3-18:0) transport, ER membrane-lipid particle (r_3699)
   triglyceride (1-18:1, 2-16:1, 3-18:0) (s_3033) <=> triglyceride (1-18:1, 2-16:1, 3-18:0) (s_3073)  (cytoplasm)

20. TAG (1-18:1, 2-16:1, 3-18:1) transport, ER membrane-lipid particle (r_3700)
   triglyceride (1-18:1, 2-16:1, 3-18:1) (s_3041) <=> triglyceride (1-18:1, 2-16:1, 3-18:1) (s_3081)  (cytoplasm)

21. TAG (1-16:0, 2-18:1, 3-16:0) transport, ER membrane-lipid particle (r_3701)
   triglyceride (1-16:0, 2-18:1, 3-16:0) (s_3012) <=> triglyceride (1-16:0, 2-18:1, 3-16:0) (s_3046)  (cytoplasm)

22. TAG (1-16:0, 2-18:1, 3-16:1) transport, ER membrane-lipid particle (r_3702)
   triglyceride (1-16:0, 2-18:1, 3-16:1) (s_3020) <=> triglyceride (1-16:0, 2-18:1, 3-16:1) (s_3060)  (cytoplasm)

23. TAG (1-16:0, 2-18:1, 3-18:0) transport, ER membrane-lipid particle (r_3703)
   triglyceride (1-16:0, 2-18:1, 3-18:0) (s_3028) <=> triglyceride (1-16:0, 2-18:1, 3-18:0) (s_3068)  (cytoplasm)

24. TAG (1-16:0, 2-18:1, 3-18:1) transport, ER membrane-lipid particle (r_3704)
   triglyceride (1-16:0, 2-18:1, 3-18:1) (s_3036) <=> triglyceride (1-16:0, 2-18:1, 3-18:1) (s_3076)  (cytoplasm)

25. TAG (1-16:1, 2-18:1, 3-16:0) transport, ER membrane-lipid particle (r_3705)
   triglyceride (1-16:1, 2-18:1, 3-16:0) (s_3014) <=> triglyceride (1-16:1, 2-18:1, 3-16:0) (s_3050)  (cytoplasm)

26. TAG (1-16:1, 2-18:1, 3-16:1) transport, ER membrane-lipid particle (r_3706)
   triglyceride (1-16:1, 2-18:1, 3-16:1) (s_3022) <=> triglyceride (1-16:1, 2-18:1, 3-16:1) (s_3062)  (cytoplasm)

27. TAG (1-16:1, 2-18:1, 3-18:0) transport, ER membrane-lipid particle (r_3707)
   triglyceride (1-16:1, 2-18:1, 3-18:0) (s_3030) <=> triglyceride (1-16:1, 2-18:1, 3-18:0) (s_3070)  (cytoplasm)

28. TAG (1-16:1, 2-18:1, 3-18:1) transport, ER membrane-lipid particle (r_3708)
   triglyceride (1-16:1, 2-18:1, 3-18:1) (s_3038) <=> triglyceride (1-16:1, 2-18:1, 3-18:1) (s_3078)  (cytoplasm)

29. TAG (1-18:0, 2-18:1, 3-16:0) transport, ER membrane-lipid particle (r_3709)
   triglyceride (1-18:0, 2-18:1, 3-16:0) (s_3016) <=> triglyceride (1-18:0, 2-18:1, 3-16:0) (s_3054)  (cytoplasm)

30. TAG (1-18:0, 2-18:1, 3-16:1) transport, ER membrane-lipid particle (r_3710)
   triglyceride (1-18:0, 2-18:1, 3-16:1) (s_3024) <=> triglyceride (1-18:0, 2-18:1, 3-16:1) (s_3064)  (cytoplasm)

31. TAG (1-18:0, 2-18:1, 3-18:0) transport, ER membrane-lipid particle (r_3711)
   triglyceride (1-18:0, 2-18:1, 3-18:0) (s_3032) <=> triglyceride (1-18:0, 2-18:1, 3-18:0) (s_3072)  (cytoplasm)

32. TAG (1-18:0, 2-18:1, 3-18:1) transport, ER membrane-lipid particle (r_3712)
   triglyceride (1-18:0, 2-18:1, 3-18:1) (s_3040) <=> triglyceride (1-18:0, 2-18:1, 3-18:1) (s_3080)  (cytoplasm)

33. TAG (1-18:1, 2-18:1, 3-16:0) transport, ER membrane-lipid particle (r_3713)
   triglyceride (1-18:1, 2-18:1, 3-16:0) (s_3018) <=> triglyceride (1-18:1, 2-18:1, 3-16:0) (s_3058)  (cytoplasm)

34. TAG (1-18:1, 2-18:1, 3-16:1) transport, ER membrane-lipid particle (r_3714)
   triglyceride (1-18:1, 2-18:1, 3-16:1) (s_3026) <=> triglyceride (1-18:1, 2-18:1, 3-16:1) (s_3066)  (cytoplasm)

35. TAG (1-18:1, 2-18:1, 3-18:0) transport, ER membrane-lipid particle (r_3715)
   triglyceride (1-18:1, 2-18:1, 3-18:0) (s_3034) <=> triglyceride (1-18:1, 2-18:1, 3-18:0) (s_3074)  (cytoplasm)

36. TAG (1-18:1, 2-18:1, 3-18:1) transport, ER membrane-lipid particle (r_3716)
   triglyceride (1-18:1, 2-18:1, 3-18:1) (s_3042) <=> triglyceride (1-18:1, 2-18:1, 3-18:1) (s_3082)  (cytoplasm)

37. episterol transport, ER membrane-lipid particle (r_3717)
   episterol (s_3432) <=> episterol (s_3660)  (cytoplasm)

38. fecosterol transport, ER membrane-lipid particle (r_3718)
   fecosterol (s_3435) <=> fecosterol (s_0703)  (cytoplasm)

39. lanosterol transport, ER membrane-lipid particle (r_3719)
   lanosterol (s_3438) <=> lanosterol (s_3665)  (cytoplasm)

40. zymosterol transport, ER membrane-lipid particle (r_3720)
   zymosterol (s_3444) <=> zymosterol (s_1572)  (cytoplasm)

41. ergosteryl palmitoleate transport, ER membrane-lipid particle (r_3721)
   ergosteryl palmitoleate (s_3443) <=> ergosteryl palmitoleate (s_3656)  (cytoplasm)

42. ergosteryl oleate transport, ER membrane-lipid particle (r_3722)
   ergosteryl oleate (s_3442) <=> ergosteryl oleate (s_3658)  (cytoplasm)

43. episteryl palmitoleate transport, ER membrane-lipid particle (r_3723)
   episteryl palmitoleate (s_3434) <=> episteryl palmitoleate (s_3659)  (cytoplasm)

44. episteryl oleate transport, ER membrane-lipid particle (r_3724)
   episteryl oleate (s_3433) <=> episteryl oleate (s_3661)  (cytoplasm)

45. fecosteryl palmitoleate transport, ER membrane-lipid particle (r_3725)
   fecosteryl palmitoleate (s_3437) <=> fecosteryl palmitoleate (s_3662)  (cytoplasm)

46. fecosteryl oleate transport, ER membrane-lipid particle (r_3726)
   fecosteryl oleate (s_3436) <=> fecosteryl oleate (s_3663)  (cytoplasm)

47. lanosteryl palmitoleate transport, ER membrane-lipid particle (r_3727)
   lanosteryl palmitoleate (s_3440) <=> lanosteryl palmitoleate (s_3664)  (cytoplasm)

48. lanosteryl oleate transport, ER membrane-lipid particle (r_3728)
   lanosteryl oleate (s_3439) <=> lanosteryl oleate (s_3666)  (cytoplasm)

49. zymosteryl palmitoleate transport, ER membrane-lipid particle (r_3729)
   zymosteryl palmitoleate (s_3446) <=> zymosteryl palmitoleate (s_3667)  (cytoplasm)

50. zymosteryl oleate transport, ER membrane-lipid particle (r_3730)
   zymosteryl oleate (s_3445) <=> zymosteryl oleate (s_3668)  (cytoplasm)

51. phosphatidylcholine (1-16:0, 2-16:1) transport, ER membrane-lipid particle (r_3731)
   phosphatidylcholine (1-16:0, 2-16:1) (s_3207) <=> phosphatidylcholine (1-16:0, 2-16:1) (s_3693)  (cytoplasm)

52. phosphatidylcholine (1-16:1, 2-16:1) transport, ER membrane-lipid particle (r_3732)
   phosphatidylcholine (1-16:1, 2-16:1) (s_3208) <=> phosphatidylcholine (1-16:1, 2-16:1) (s_3695)  (cytoplasm)

53. phosphatidylcholine (1-18:0, 2-16:1) transport, ER membrane-lipid particle (r_3733)
   phosphatidylcholine (1-18:0, 2-16:1) (s_3209) <=> phosphatidylcholine (1-18:0, 2-16:1) (s_3697)  (cytoplasm)

54. phosphatidylcholine (1-18:1, 2-16:1) transport, ER membrane-lipid particle (r_3734)
   phosphatidylcholine (1-18:1, 2-16:1) (s_3210) <=> phosphatidylcholine (1-18:1, 2-16:1) (s_3699)  (cytoplasm)

55. phosphatidylcholine (1-16:0, 2-18:1) transport, ER membrane-lipid particle (r_3735)
   phosphatidylcholine (1-16:0, 2-18:1) (s_3211) <=> phosphatidylcholine (1-16:0, 2-18:1) (s_3701)  (cytoplasm)

56. phosphatidylcholine (1-16:1, 2-18:1) transport, ER membrane-lipid particle (r_3736)
   phosphatidylcholine (1-16:1, 2-18:1) (s_3212) <=> phosphatidylcholine (1-16:1, 2-18:1) (s_3702)  (cytoplasm)

57. phosphatidylcholine (1-18:0, 2-18:1) transport, ER membrane-lipid particle (r_3737)
   phosphatidylcholine (1-18:0, 2-18:1) (s_3213) <=> phosphatidylcholine (1-18:0, 2-18:1) (s_3703)  (cytoplasm)

58. phosphatidylcholine (1-18:1, 2-18:1) transport, ER membrane-lipid particle (r_3738)
   phosphatidylcholine (1-18:1, 2-18:1) (s_3214) <=> phosphatidylcholine (1-18:1, 2-18:1) (s_3704)  (cytoplasm)

59. phosphatidylethanolamine (1-16:0, 2-16:1) transport, ER membrane-lipid particle (r_3739)
   phosphatidylethanolamine (1-16:0, 2-16:1) (s_3181) <=> phosphatidylethanolamine (1-16:0, 2-16:1) (s_3705)  (cytoplasm)

60. phosphatidylethanolamine (1-16:1, 2-16:1) transport, ER membrane-lipid particle (r_3740)
   phosphatidylethanolamine (1-16:1, 2-16:1) (s_3185) <=> phosphatidylethanolamine (1-16:1, 2-16:1) (s_3706)  (cytoplasm)

61. phosphatidylethanolamine (1-18:0, 2-16:1) transport, ER membrane-lipid particle (r_3741)
   phosphatidylethanolamine (1-18:0, 2-16:1) (s_3187) <=> phosphatidylethanolamine (1-18:0, 2-16:1) (s_3707)  (cytoplasm)

62. phosphatidylethanolamine (1-18:1, 2-16:1) transport, ER membrane-lipid particle (r_3742)
   phosphatidylethanolamine (1-18:1, 2-16:1) (s_3189) <=> phosphatidylethanolamine (1-18:1, 2-16:1) (s_3708)  (cytoplasm)

63. phosphatidylethanolamine (1-16:0, 2-18:1) transport, ER membrane-lipid particle (r_3743)
   phosphatidylethanolamine (1-16:0, 2-18:1) (s_3191) <=> phosphatidylethanolamine (1-16:0, 2-18:1) (s_3686)  (cytoplasm)

64. phosphatidylethanolamine (1-16:1, 2-18:1) transport, ER membrane-lipid particle (r_3744)
   phosphatidylethanolamine (1-16:1, 2-18:1) (s_3193) <=> phosphatidylethanolamine (1-16:1, 2-18:1) (s_3688)  (cytoplasm)

65. phosphatidylethanolamine (1-18:0, 2-18:1) transport, ER membrane-lipid particle (r_3745)
   phosphatidylethanolamine (1-18:0, 2-18:1) (s_3195) <=> phosphatidylethanolamine (1-18:0, 2-18:1) (s_3690)  (cytoplasm)

66. phosphatidylethanolamine (1-18:1, 2-18:1) transport, ER membrane-lipid particle (r_3746)
   phosphatidylethanolamine (1-18:1, 2-18:1) (s_3197) <=> phosphatidylethanolamine (1-18:1, 2-18:1) (s_3692)  (cytoplasm)

67. 1-acylglycerophosphocholine (16:0) transport, ER membrane-lipid particle (r_3747)
   1-acylglycerophosphocholine (16:0) (s_3428) <=> 1-acylglycerophosphocholine (16:0) (s_3694)  (cytoplasm)

68. 1-acylglycerophosphocholine (16:1) transport, ER membrane-lipid particle (r_3748)
   1-acylglycerophosphocholine (16:1) (s_3429) <=> 1-acylglycerophosphocholine (16:1) (s_3696)  (cytoplasm)

69. 1-acylglycerophosphocholine (18:0) transport, ER membrane-lipid particle (r_3749)
   1-acylglycerophosphocholine (18:0) (s_3430) <=> 1-acylglycerophosphocholine (18:0) (s_3698)  (cytoplasm)

70. 1-acylglycerophosphocholine (18:1) transport, ER membrane-lipid particle (r_3750)
   1-acylglycerophosphocholine (18:1) (s_3431) <=> 1-acylglycerophosphocholine (18:1) (s_3700)  (cytoplasm)

71. 1-acylglycerophosphoethanolamine (16:0) transport, ER membrane-lipid particle (r_3751)
   1-acylglycerophosphoethanolamine (16:0) (s_3424) <=> 1-acylglycerophosphoethanolamine (16:0) (s_3685)  (cytoplasm)

72. 1-acylglycerophosphoethanolamine (16:1) transport, ER membrane-lipid particle (r_3752)
   1-acylglycerophosphoethanolamine (16:1) (s_3425) <=> 1-acylglycerophosphoethanolamine (16:1) (s_3687)  (cytoplasm)

73. 1-acylglycerophosphoethanolamine (18:0) transport, ER membrane-lipid particle (r_3753)
   1-acylglycerophosphoethanolamine (18:0) (s_3426) <=> 1-acylglycerophosphoethanolamine (18:0) (s_3689)  (cytoplasm)

74. 1-acylglycerophosphoethanolamine (18:1) transport, ER membrane-lipid particle (r_3754)
   1-acylglycerophosphoethanolamine (18:1) (s_3427) <=> 1-acylglycerophosphoethanolamine (18:1) (s_3691)  (cytoplasm)

75. phosphatidate (1-16:0, 2-18:1) transport, lipid particle-ER membrane (r_3755)
   phosphatidate (1-16:0, 2-18:1) (s_2962) <=> phosphatidate (1-16:0, 2-18:1) (s_2955)  (cytoplasm)

76. phosphatidate (1-16:1, 2-18:1) transport, lipid particle-ER membrane (r_3756)
   phosphatidate (1-16:1, 2-18:1) (s_2963) <=> phosphatidate (1-16:1, 2-18:1) (s_2957)  (cytoplasm)

77. phosphatidate (1-18:0, 2-18:1) transport, lipid particle-ER membrane (r_3757)
   phosphatidate (1-18:0, 2-18:1) (s_2964) <=> phosphatidate (1-18:0, 2-18:1) (s_2959)  (cytoplasm)

78. phosphatidate (1-18:1, 2-18:1) transport, lipid particle-ER membrane (r_3758)
   phosphatidate (1-18:1, 2-18:1) (s_2965) <=> phosphatidate (1-18:1, 2-18:1) (s_2961)  (cytoplasm)